Pentose and glucuronate interconversions in Mycoplasmoides pneumoniae M1139
Subsystem of 1263763.3 (emmamglass/PATHGENN), a genome-scale metabolic model of Mycoplasmoides pneumoniae M1139. It holds 6 reactions and 4 genes.
The model file names no subsystems; reactions are grouped by the subsystem or pathway that their identifiers have in BiGG, VMH, KEGG or MetaCyc, so a group may be only a fragment of its pathway.
Identifiers like mpm:MPNA4980 are KEGG genes, often of other species, which seem to stand in for this genome's matching genes.

1. L-ribulose-5-phosphate 4-epimerase (rxn04082_c), EC 5.1.3.4
   L-ribulose-5-phosphate ⇌ D-Xylulose5-phosphate  (cytosol)
   Genes: mpm:MPNA4980

2. Ribulose Phosphate 3 Epimerase (rxn33862_c), EC 5.-.-.-, 5.1.3.1, 5.1.3.22
   L-ribulose-5-phosphate ⇌ L-Xylulose 5-phosphate  (cytosol)
   Genes: mpj:MPNE_0572

3. 3-dehydro-L-gulonate-6-phosphate carboxy-lyase (rxn04928_c), EC 4.1.1.85
   3-keto-L-gulonate-6-phosphate + H+ → CO2 + L-Xylulose 5-phosphate  (cytosol)
   Genes: mpm:MPNA4930

4. GALU (rxn38117_c), EC 2.7.7.9
   Glucose-1-phosphate + UTP ⇌ PPi + UDP-glucose  (cytosol)
   Genes: mpm:MPNA6670

5. Ribitol:NAD+ 2-oxidoreductase (rxn01383_c), EC 1.1.1.56
   NAD + Ribitol → D-Ribulose + NADH + H+  (cytosol)

6. ATP:D-ribulose 5-phosphotransferase (rxn01114_c), EC 2.7.1.16, 2.7.1.47
   ATP + D-Ribulose → ADP + H+ + D-Ribulose5-phosphate  (cytosol)